One subsystem of SRR9274852.asm1 (Gibbons-Lab/2021_microbiome_course_data), a genome-scale metabolic model of an organism or community that the file does not name: 5 reactions and 5 genes.
The model file names no subsystems; reactions are grouped by the subsystem or pathway that their identifiers have in BiGG, VMH, KEGG or MetaCyc, so a group may be only a fragment of its pathway.

reaction | equation | compartment | EC | gene rule | PMID
Aldehyde dehydrogenase  formaldehyde  NAD | Formaldehyde + H2O + NAD+ => Formate + 2 H+ + NADH | cytosol | 1.2.1.46 | k141_18_32 or k141_24_5 or k141_37_6 | -
FORMCOAL | ATP + CoA + Formate <=> AMP + Formyl-CoA(4-) + Diphosphate | cytosol | - | - | -
Formyl coa hydrolase | Formyl-CoA(4-) + H2O => CoA + Formate + H+ | cytosol | 3.1.2.10 | k141_42_12 | -
CMCBTFL | Carboxymycobactin T (R=8 carbon, final carbon is carboxyl group) [cytosol] + Iron (Fe3+) [extracellular space] => Iron(III) chelated carboxymycobactin T (R=8 carbon, final carbon is carboxyl group) [cytosol] | several | - | k141_2_28 | -
CMCBTFU | Iron(III) chelated carboxymycobactin T (R=8 carbon, final carbon is carboxyl group) => Carboxymycobactin T (R=8 carbon, final carbon is carboxyl group) + Iron (Fe3+) + H+ | cytosol | - | k141_2_28 | -

Genes: k141_18_32, k141_24_5, k141_37_6, k141_2_28, k141_42_12

Subsystem: Redox Metabolism